EMBL GEMs Lactobacillus rogosae ATCC 27753: Glycolysis / Gluconeogenesis
Organism: Lactobacillus rogosae ATCC 27753
18 reactions and 26 genes.
The model file names no subsystems; reactions are grouped by the subsystem or pathway that their identifiers have in BiGG, VMH, KEGG or MetaCyc, so a group may be only a fragment of its pathway.

1. Enolase (ENO), EC 4.2.1.11
   D-Glycerate 2-phosphate <=> H2O + Phosphoenolpyruvate  (cytosol)
   Genes: WP_022501539.1 or WP_090140886.1

2. Pyruvate kinase (PYK), EC 2.7.1.40
   ADP + H+ + Phosphoenolpyruvate => ATP + Pyruvate  (cytosol)
   Genes: WP_022501169.1

3. L-lactate dehydrogenase (LDH_L), EC 1.1.1.27
   L-Lactate + NAD+ <=> H+ + NADH + Pyruvate  (cytosol)
   Genes: WP_055306444.1

4. Glucose 6 phosphate isomerase (G6PI3), EC 5.3.1.9
   Beta D glucose 6 phosphate <=> D-Fructose 6-phosphate  (cytosol)
   Genes: WP_090140968.1

5. Phosphofructokinase (PFK), EC 2.7.1.11
   ATP + D-Fructose 6-phosphate => ADP + D-Fructose 1,6-bisphosphate + H+  (cytosol)
   Genes: WP_022501315.1 or WP_055306486.1

6. Fructose-bisphosphate aldolase (FBA), EC 4.1.2.13
   D-Fructose 1,6-bisphosphate <=> Dihydroxyacetone phosphate + Glyceraldehyde 3-phosphate  (cytosol)
   Genes: WP_055174334.1 or WP_090141109.1

7. Triose-phosphate isomerase (TPI), EC 5.3.1.1
   Dihydroxyacetone phosphate <=> Glyceraldehyde 3-phosphate  (cytosol)
   Genes: WP_022502211.1

8. Glyceraldehyde-3-phosphate dehydrogenase (GAPD), EC 1.2.1.59
   Glyceraldehyde 3-phosphate + NAD+ + Phosphate <=> 3-Phospho-D-glyceroyl phosphate + H+ + NADH  (cytosol)
   Genes: WP_055174276.1

9. Phosphoglycerate kinase (PGK), EC 2.7.2.3
   3-Phospho-D-glycerate + ATP <=> 3-Phospho-D-glyceroyl phosphate + ADP  (cytosol)
   Genes: WP_022502211.1 or WP_022502212.1

10. Glucose-6-phosphate isomerase (PGI), EC 5.3.1.9
   D-Glucose 6-phosphate <=> D-Fructose 6-phosphate  (cytosol)
   Genes: WP_090140968.1

11. Phosphoglycerate mutase (PGM), EC 5.4.2.12
   D-Glycerate 2-phosphate <=> 3-Phospho-D-glycerate  (cytosol)
   Genes: WP_022501604.1 or WP_055175613.1 or WP_055306232.1 or WP_090139741.1

12. Glucose-6-phosphate phosphatase (G6PP), EC 3.1.3.9
   D-Glucose 6-phosphate + H2O => D-Glucose + Phosphate  (cytosol)
   Genes: WP_090139482.1 or WP_090139761.1

13. Hexokinase (D-glucose:ATP) (HEX1), EC 2.7.1.2
   ATP + D-Glucose => ADP + D-Glucose 6-phosphate + H+  (cytosol)
   Genes: WP_090140405.1

14. 1,4-alpha-glucan branching enzyme (glycogen -> bglycogen) (GLBRAN2), EC 2.4.1.18
   Glycogen => Branching glycogen  (cytosol)
   Genes: WP_090139853.1 or WP_090141291.1

15. Glycogen phosphorylase (GLCP2), EC 2.4.1.1
   Branching glycogen + Phosphate => D-Glucose 1-phosphate  (cytosol)
   Genes: WP_090140963.1

16. Glucose-1-phosphate adenylyltransferase (GLGC), EC 2.7.7.27
   ATP + D-Glucose 1-phosphate + H+ => ADPglucose + Diphosphate  (cytosol)
   Genes: WP_022502515.1 or WP_055177438.1

17. Glycogen synthase (ADPGlc) (GLCS1), EC 2.4.1.21
   ADPglucose => ADP + Glycogen + H+  (cytosol)
   Genes: WP_022503188.1 or WP_090141363.1

18. Glycogen phosphorylase (GLCP)
   Glycogen + Phosphate => D-Glucose 1-phosphate  (cytosol)
   Genes: WP_090140963.1 or WP_090141291.1

Genes: WP_022501539.1, WP_090140886.1, WP_055174334.1, WP_090141109.1, WP_090140968.1, WP_090139482.1, WP_090139761.1, WP_055174276.1, WP_090139853.1, WP_090141291.1, WP_090140963.1, WP_022503188.1, WP_090141363.1, WP_022502515.1, WP_055177438.1, WP_090140405.1, WP_055306444.1, WP_022501315.1, WP_055306486.1, WP_022502211.1, WP_022502212.1, WP_022501604.1, WP_055175613.1, WP_055306232.1, WP_090139741.1, WP_022501169.1